# Fatty acid metabolism - Natronomonas pharaonis
KEGG pathway nph01212
Organism: Natronomonas pharaonis (Prokaryotes > Archaea > Methanobacteriota > Natronomonas)
Genes are placed on KEGG's reference pathway by orthology. The organism may not use every step.
Class: Pathway map

[beta-Oxidation (module M00087, partly present)]
1. Palmitoyl-CoA => trans-Hexadec-2-enoyl-CoA. Palmitoyl-CoA + FAD <=> trans-Hexadec-2-enoyl-CoA + FADH2 (R01279, EC 1.3.8.7). Catalysed by acyl-CoA dehydrogenase: acd11 (NP_1754A), acd6 (NP_3004A), acd3 (NP_3460A), acd12 (NP_4214A), acd4 (NP_4254A).
2. trans-Hexadec-2-enoyl-CoA <=> (S)-3-Hydroxyhexadecanoyl-CoA. Reaction R04738. No gene is listed for this step.
3. (S)-3-Hydroxyhexadecanoyl-CoA <=> 3-Oxopalmitoyl-CoA. Reaction R04737. No gene is listed for this step.
4. 3-Oxopalmitoyl-CoA <=> Tetradecanoyl-CoA + Acetyl-CoA. Tetradecanoyl-CoA + Acetyl-CoA <=> CoA + 3-Oxopalmitoyl-CoA (R03991, EC 2.3.1.16). Catalysed by acetyl-CoA acyltransferase: acaB6 (NP_2260A), acaB2 (NP_2612A), acaB5 (NP_4580A).
5. Tetradecanoyl-CoA => trans-Tetradec-2-enoyl-CoA. Tetradecanoyl-CoA + FAD <=> trans-Tetradec-2-enoyl-CoA + FADH2 (R03990, EC 1.3.8.7). Catalysed by acyl-CoA dehydrogenase: acd11, acd6, acd3, acd12, acd4.
6. trans-Tetradec-2-enoyl-CoA <=> (S)-3-Hydroxytetradecanoyl-CoA. Reaction R04740. No gene is listed for this step.
7. (S)-3-Hydroxytetradecanoyl-CoA <=> 3-Oxotetradecanoyl-CoA. Reaction R04739. No gene is listed for this step.
8. 3-Oxotetradecanoyl-CoA <=> Lauroyl-CoA + Acetyl-CoA. Lauroyl-CoA + Acetyl-CoA <=> CoA + 3-Oxotetradecanoyl-CoA (R03858, EC 2.3.1.16). Catalysed by acetyl-CoA acyltransferase: acaB6, acaB2, acaB5.
9. Lauroyl-CoA => 2-trans-Dodecenoyl-CoA. Lauroyl-CoA + FAD <=> 2-trans-Dodecenoyl-CoA + FADH2 (R03857, EC 1.3.8.7). Catalysed by acyl-CoA dehydrogenase: acd11, acd6, acd3, acd12, acd4.
10. 2-trans-Dodecenoyl-CoA <=> (S)-3-Hydroxydodecanoyl-CoA. Reaction R04170. No gene is listed for this step.
11. (S)-3-Hydroxydodecanoyl-CoA <=> 3-Oxododecanoyl-CoA. Reaction R04741. No gene is listed for this step.
12. 3-Oxododecanoyl-CoA <=> Decanoyl-CoA + Acetyl-CoA. Decanoyl-CoA + Acetyl-CoA <=> CoA + 3-Oxododecanoyl-CoA (R04742, EC 2.3.1.16). Catalysed by acetyl-CoA acyltransferase: acaB6, acaB2, acaB5.
13. Decanoyl-CoA => trans-Dec-2-enoyl-CoA. Decanoyl-CoA + FAD <=> trans-Dec-2-enoyl-CoA + FADH2 (R04754, EC 1.3.8.7). Catalysed by acyl-CoA dehydrogenase: acd11, acd6, acd3, acd12, acd4.
14. trans-Dec-2-enoyl-CoA <=> (S)-Hydroxydecanoyl-CoA. Reaction R04744. No gene is listed for this step.
15. (S)-Hydroxydecanoyl-CoA <=> 3-Oxodecanoyl-CoA. Reaction R04743. No gene is listed for this step.
16. 3-Oxodecanoyl-CoA <=> Octanoyl-CoA + Acetyl-CoA. Octanoyl-CoA + Acetyl-CoA <=> CoA + 3-Oxodecanoyl-CoA (R03778, EC 2.3.1.16). Catalysed by acetyl-CoA acyltransferase: acaB6, acaB2, acaB5.
17. Octanoyl-CoA => trans-Oct-2-enoyl-CoA. Octanoyl-CoA + FAD <=> trans-Oct-2-enoyl-CoA + FADH2 (R03777, EC 1.3.8.7). Catalysed by acyl-CoA dehydrogenase: acd11, acd6, acd3, acd12, acd4.
18. trans-Oct-2-enoyl-CoA <=> (S)-3-Hydroxyoctanoyl-CoA. Reaction R04746. No gene is listed for this step.
19. (S)-3-Hydroxyoctanoyl-CoA <=> 3-Oxooctanoyl-CoA. Reaction R04745. No gene is listed for this step.
20. 3-Oxooctanoyl-CoA <=> Hexanoyl-CoA + Acetyl-CoA. Hexanoyl-CoA + Acetyl-CoA <=> CoA + 3-Oxooctanoyl-CoA (R04747, EC 2.3.1.16). Catalysed by acetyl-CoA acyltransferase: acaB6, acaB2, acaB5.
21. Hexanoyl-CoA => trans-Hex-2-enoyl-CoA. Hexanoyl-CoA + FAD <=> trans-Hex-2-enoyl-CoA + FADH2 (R04751, EC 1.3.8.7). Catalysed by acyl-CoA dehydrogenase: acd11, acd6, acd3, acd12, acd4.
22. trans-Hex-2-enoyl-CoA <=> (S)-Hydroxyhexanoyl-CoA. Reaction R04749. No gene is listed for this step.
23. (S)-Hydroxyhexanoyl-CoA <=> 3-Oxohexanoyl-CoA. Reaction R04748. No gene is listed for this step.
24. 3-Oxohexanoyl-CoA <=> Butanoyl-CoA + Acetyl-CoA. Acetyl-CoA + Butanoyl-CoA <=> CoA + 3-Oxohexanoyl-CoA (R01177, EC 2.3.1.16, 2.3.1.9). Catalysed by acetyl-CoA C-acetyltransferase: acaB8 (NP_2214A), acaB1 (NP_2606A), acaB3 (NP_3420A), acaB4 (NP_3438A), acaB7 (NP_3650A); acetyl-CoA acyltransferase: acaB6, acaB2, acaB5.
25. Butanoyl-CoA <=> Crotonoyl-CoA. Butanoyl-CoA + FAD <=> FADH2 + Crotonoyl-CoA (R01175, EC 1.3.8.7). Catalysed by acyl-CoA dehydrogenase: acd11, acd6, acd3, acd12, acd4.
26. Crotonoyl-CoA <=> (S)-3-Hydroxybutanoyl-CoA. Reaction R03026. No gene is listed for this step.
27. (S)-3-Hydroxybutanoyl-CoA <=> Acetoacetyl-CoA. Reaction R01975. No gene is listed for this step.
28. Acetoacetyl-CoA <=> Acetyl-CoA. 2 Acetyl-CoA <=> CoA + Acetoacetyl-CoA (R00238, EC 2.3.1.16, 2.3.1.9). Catalysed by acetyl-CoA C-acetyltransferase: acaB8, acaB1, acaB3, acaB4, acaB7; acetyl-CoA acyltransferase: acaB6, acaB2, acaB5.

[Further reactions]
  Acetoacetyl-[acp] => (3R)-3-Hydroxybutanoyl-[acyl-carrier protein]. (3R)-3-Hydroxybutanoyl-[acyl-carrier protein] + NADP+ <=> Acetoacetyl-[acp] + NADPH + H+ (R04533, EC 1.1.1.100). Catalysed by 3-oxoacyl-[acyl-carrier protein] reductase: fabG (NP_0726A).
  3-Oxohexanoyl-[acp] => (3R)-3-Hydroxyhexanoyl-[acyl-carrier protein]. (3R)-3-Hydroxyhexanoyl-[acyl-carrier protein] + NADP+ <=> 3-Oxohexanoyl-[acp] + NADPH + H+ (R04953, EC 1.1.1.100). Catalysed by 3-oxoacyl-[acyl-carrier protein] reductase: fabG.
  3-Oxooctanoyl-[acp] => (3R)-3-Hydroxyoctanoyl-[acyl-carrier protein]. (3R)-3-Hydroxyoctanoyl-[acyl-carrier protein] + NADP+ <=> 3-Oxooctanoyl-[acp] + NADPH + H+ (R04536, EC 1.1.1.100). Catalysed by 3-oxoacyl-[acyl-carrier protein] reductase: fabG.
  3-Oxodecanoyl-[acp] => (3R)-3-Hydroxydecanoyl-[acyl-carrier protein]. (3R)-3-Hydroxydecanoyl-[acyl-carrier protein] + NADP+ <=> 3-Oxodecanoyl-[acp] + NADPH (R04534, EC 1.1.1.100). Catalysed by 3-oxoacyl-[acyl-carrier protein] reductase: fabG.
  3-Oxododecanoyl-[acp] => (3R)-3-Hydroxydodecanoyl-[acyl-carrier protein]. (3R)-3-Hydroxydodecanoyl-[acyl-carrier protein] + NADP+ <=> 3-Oxododecanoyl-[acp] + NADPH + H+ (R04964, EC 1.1.1.100). Catalysed by 3-oxoacyl-[acyl-carrier protein] reductase: fabG.
  3-Oxotetradecanoyl-[acp] => (3R)-3-Hydroxytetradecanoyl-[acyl-carrier protein]. (3R)-3-Hydroxytetradecanoyl-[acyl-carrier protein] + NADP+ <=> 3-Oxotetradecanoyl-[acp] + NADPH + H+ (R04566, EC 1.1.1.100). Catalysed by 3-oxoacyl-[acyl-carrier protein] reductase: fabG.
  3-Oxohexadecanoyl-[acp] => (3R)-3-Hydroxypalmitoyl-[acyl-carrier protein]. (3R)-3-Hydroxypalmitoyl-[acyl-carrier protein] + NADP+ <=> 3-Oxohexadecanoyl-[acp] + NADPH + H+ (R04543, EC 1.1.1.100). Catalysed by 3-oxoacyl-[acyl-carrier protein] reductase: fabG.
  Acetyl-CoA => Malonyl-CoA. ATP + Acetyl-CoA + HCO3- <=> ADP + Orthophosphate + Malonyl-CoA (R00742, EC 6.4.1.2). Catalysed by acetyl-CoA/propionyl-CoA/long-chain acyl-CoA carboxylase, biotin carboxylase, biotin carboxyl carrier protein: pccA1 (NP_4252A), pccA2 (NP_4368A).
  Hexadecanoic acid => Palmitoyl-CoA. ATP + Hexadecanoic acid + CoA <=> AMP + Palmitoyl-CoA + Diphosphate (R01280, EC 6.2.1.3). Catalysed by long-chain-fatty-acid---CoA ligase: acs6 (NP_2626A), acs9 (NP_3386A), acs11 (NP_4174A), acs7 (NP_4256A).
  3-Oxostearoyl-[acp] => (3R)-3-Hydroxyoctadecanoyl-[acyl-carrier protein]. 3-Oxostearoyl-[acp] + NADPH + H+ <=> (3R)-3-Hydroxyoctadecanoyl-[acyl-carrier protein] + NADP+ (R07763, EC 1.1.1.100). Catalysed by 3-oxoacyl-[acyl-carrier protein] reductase: fabG.

[Modules complete in this genome]
  beta-Oxidation, acyl-CoA synthesis (M00086)
